One subsystem of Cbuty.tcds.top4.gramPosN.cim8.manual (NoraBeier/cAAMsGEMs_of_SIHUMIx), a genome-scale metabolic model of an organism or community that the file does not name: 7 reactions and 12 genes.
The model file names no subsystems; reactions are grouped by the subsystem or pathway that their identifiers have in BiGG, VMH, KEGG or MetaCyc, so a group may be only a fragment of its pathway.

1. Calcium transport via ABC system, EC 3.6.3.8
   ATP [cytosol] + Calcium [extracellular space] + H2O [cytosol] → ADP [cytosol] + Calcium [cytosol] + H+ [cytosol] + Phosphate [cytosol]
   Genes: lcl_CP040626_1_prot_QMW89853_1_456 or lcl_CP040626_1_prot_QMW90870_1_1513 or lcl_CP040626_1_prot_QMW91252_1_1921

2. Nitrate reductase (Ubiquinol-8)
   2 H+ [cytosol] + Nitrate [cytosol] + Ubiquinol-8 [cytosol] → H2O [cytosol] + 2 H+ [extracellular space] + Nitrite [cytosol] + Ubiquinone-8 [cytosol]

3. Nitrite Reductase (NADH), EC 1.7.1.15, 1.7.1.4
   5 H+ + 3 Nicotinamide adenine dinucleotide - reduced + Nitrite → 2 H2O + 3 Nicotinamide adenine dinucleotide + Ammonium  (cytosol)
   Genes: lcl_CP040626_1_prot_QMW91962_1_2656 or lcl_CP040626_1_prot_QMW92058_1_2754

4. Nitrate reductase (Menaquinol-8)
   2 H+ [cytosol] + Menaquinol 8 [cytosol] + Nitrate [cytosol] → H2O [cytosol] + 2 H+ [extracellular space] + Menaquinone 8 [cytosol] + Nitrite [cytosol]

5. Quinol monooxygenase (Ubiquinol-8)
   2 O2 + Ubiquinol-8 → 2 H+ + 2 Superoxide anion + Ubiquinone-8  (cytosol)

6. Succinate dehydrogenase (irreversible)
   Ubiquinone-8 + Succinate → Fumarate + Ubiquinol-8  (cytosol)
   Genes: lcl_CP040626_1_prot_QMW90749_1_1386

7. Thioredoxin reductase (NADPH), EC 1.6.4.5, 1.8.1.9
   H+ + Nicotinamide adenine dinucleotide phosphate - reduced + Oxidized thioredoxin → Nicotinamide adenine dinucleotide phosphate + Reduced thioredoxin  (cytosol)
   Genes: lcl_CP040626_1_prot_QMW90323_1_946 or lcl_CP040626_1_prot_QMW91352_1_2026 or lcl_CP040626_1_prot_QMW91353_1_2027 or lcl_CP040626_1_prot_QMW92602_1_3317 or lcl_CP040627_1_prot_QMW92908_1_3561 or lcl_CP040627_1_prot_QMW93380_1_4078

Subsystem: Oxidative Phosphorylation